One subsystem of 212042.8 (emmamglass/PATHGENN), a genome-scale metabolic model of Anaplasma phagocytophilum str. HZ: 8 reactions and 7 genes.
The model file names no subsystems; reactions are grouped by the subsystem or pathway that their identifiers have in BiGG, VMH, KEGG or MetaCyc, so a group may be only a fragment of its pathway.
Gene identifiers with a prefix, such as aph:APH_0993, appear to be sequence matches in KEGG and can belong to other species.

reaction | equation | compartment | EC | gene rule | PMID
Hydroxymethylpyrimidine Kinase (Phosphorylating) | Toxopyrimidine + ATP <=> ADP + H+ + 4-Amino-5-phosphomethyl-2-methylpyrimidine | cytosol | 2.7.1.49 | aph:APH_0993 | -
Hydroxymethylpyrimidine Phosphokinase | 4-Amino-5-phosphomethyl-2-methylpyrimidine + ATP <=> 4-Amino-2-methyl-5-diphosphomethylpyrimidine + ADP | cytosol | 2.7.4.7 | aph:APH_0993 | -
Tmp-Ppase | 4-Methyl-5--2-phosphoethyl-thiazole + H+ + 4-Amino-2-methyl-5-diphosphomethylpyrimidine <=> PPi + Thiamine phosphate | cytosol | 2.5.1.3 | apy:YYU_04385 | -
ATP:thiamin-phosphate phosphotransferase | Thiamine phosphate + ATP => TPP + ADP | cytosol | 2.7.4.16 | aph:APH_0735 or dvn:HQ394_00345 | -
Thiamin Diphosphate Phosphohydrolase | H2O + TPP <=> Phosphate + H+ + Thiamine phosphate | cytosol | 3.6.1.15 | psuu:Psuf_007680 | -
Rxnqt-4191.D | H2O + Thiamine phosphate => Thiamin + Phosphate + H+ | cytosol | 3.1.3.-, 3.1.3.100, 3.1.3.2 | psuu:Psuf_007680 | -
glycine oxidase | Glycine => Iminoglycine + 2 H+ | cytosol | 1.4.3.19 | aph:APH_0325 | -
Hydroxyethylthiazole Kinase | 4-Methyl-5--2-hydroxyethyl-thiazole + ATP <=> ADP + H+ + 4-Methyl-5--2-phosphoethyl-thiazole | cytosol | 2.7.1.50 | wei:EQG49_13530 | -

Subsystem: Thiamine metabolism